O-glycan degradation in Lysinibacillus sphaericus OT4b 31
Subsystem of AGORA2 Lysinibacillus sphaericus OT4b 31, a genome-scale metabolic model of Lysinibacillus sphaericus OT4b 31, version 2.01. It holds 4 reactions and 2 genes.
Reactions are grouped by the subsystem they have in other AGORA2 strains.

reaction | equation | compartment | EC | gene rule | PMID
GD1b synthase | CMP-N-acetyl-beta-neuraminate(2-) + ganglioside GM1 <-> CMP + GD1b + proton | cytoplasm | - | H131_RS06220 or H131_RS13585 | -
GD2 synthase | N-Acetyl-D-galactosaminyl-1,4-beta-N-acetylneuraminyl-2,3-alpha-D- galactosyl-1,4-beta-D-glucosylceramide + CMP-N-acetyl-beta-neuraminate(2-) <-> CMP + GD2 + proton | cytoplasm | - | H131_RS13585 or H131_RS06220 | -
GQ1 synthase | CMP-N-acetyl-beta-neuraminate(2-) + GT1a <-> CMP + GQ1 + proton | cytoplasm | - | H131_RS06220 or H131_RS13585 | -
GT1b synthase | CMP-N-acetyl-beta-neuraminate(2-) + N-acetylneuraminosyl-D-galactosyl-N-acetyl-D-galactosaminyl-(N-acetylneuraminosyl)-D-galactosyl-D-glucosylceramide dianion <-> CMP + GT1b + proton | cytoplasm | - | H131_RS13585 or H131_RS06220 | -

Genes: H131_RS06220, H131_RS13585